BiGGr 562_55296: Glycine and Serine Metabolism
Organism: Escherichia coli (genome 562.55296)
18 reactions and 20 genes.
The model file names no subsystems; reactions are grouped by the subsystem or pathway that their identifiers have in BiGG, VMH, KEGG or MetaCyc, so a group may be only a fragment of its pathway.

1. L-threonine dehydrogenase, EC 1.1.1.103
   NAD(1-) + L-threonine zwitterion → L-2-amino-3-oxobutanoic acid + hydron + NADH(2-)  (cytosol)
   Genes: HPMMEPBK_02902 or HPMMEPBK_02875

2. glycine C-acetyltransferase, EC 2.3.1.29, 2.3.1.37
   acetyl-CoA(4-) + glycine ⇌ L-2-amino-3-oxobutanoic acid + coenzyme A(4-)  (cytosol)
   Genes: HPMMEPBK_02240

3. (S)-alpha-hydroxyglutarate dehydrogenase, EC 1.1.1.272, 1.1.1.399, 1.1.1.
   (S)-2-hydroxyglutarate(2-) + NAD(1-) ⇌ 2-oxoglutarate(2-) + hydron + NADH(2-)  (cytosol)
   Genes: HPMMEPBK_02131

4. (R)-alpha-hydroxyglutarate dehydrogenase
   NAD(1-) + (R)-2-hydroxyglutarate(2-) ⇌ 2-oxoglutarate(2-) + hydron + NADH(2-)  (cytosol)
   Genes: HPMMEPBK_02131

5. L-serine dehydrogenase, EC 1.1.1.276
   NADP(3-) + L-serine ⇌ L-3-oxoalanine zwitterion + hydron + NADPH(4-)  (cytosol)
   Genes: HPMMEPBK_00670

6. D-serine dehydrogenase
   NADP(3-) + D-serine ⇌ L-3-oxoalanine zwitterion + hydron + NADPH(4-)  (cytosol)
   Genes: HPMMEPBK_00670

7. glycerate kinase, EC 2.7.1.165, 2.7.1.31
   ATP(4-) + D-glycerate → 2-phosphonato-D-glycerate(3-) + ADP(3-) + hydron  (cytosol)
   Genes: HPMMEPBK_02377

8. phospho-L-serine phosphatase (periplasmic), EC 3.1.3.3
   water + O-phosphonato-L-serine(2-) → hydrogenphosphate + L-serine  (periplasm)
   Genes: HPMMEPBK_03358 or HPMMEPBK_04096

9. sarcosine oxidase, EC 1.5.3.1
   water + dioxygen + sarcosine → formaldehyde + glycine + hydrogen peroxide  (cytosol)
   Genes: HPMMEPBK_00163

10. glycine hydroxymethyltransferase, reversible, EC 2.1.2.1
   L-serine + (6S)-5,6,7,8-tetrahydrofolate(2-) ⇌ glycine + water + (6R)-5,10-methylenetetrahydrofolate(2-)  (cytosol)
   Genes: HPMMEPBK_01707

11. 4-hydroxy-L-threonine aldolase
   4-hydroxy-L-threonine ⇌ (Z)-1,2-ethenediol + glycine  (cytosol)
   Genes: HPMMEPBK_04594

12. N-methyltryptophan oxidase, EC 1.5.3.2
   3-(1H-indol-3-yl)-2-(methylamino)propanoic acid + water + dioxygen → formaldehyde + hydrogen peroxide + L-tryptophan zwitterion  (cytosol)
   Genes: HPMMEPBK_00163

13. phosphoglycerate dehydrogenase, EC 1.1.1.95
   3-phosphonato-D-glycerate(3-) + NAD(1-) → 3-phosphonatooxypyruvate(3-) + hydron + NADH(2-)  (cytosol)
   Genes: HPMMEPBK_02131

14. phosphoserine transaminase, EC 2.6.1.52
   3-phosphonatooxypyruvate(3-) + L-glutamate(1-) → 2-oxoglutarate(2-) + O-phosphonato-L-serine(2-)  (cytosol)
   Genes: HPMMEPBK_00014

15. phosphoserine phosphatase (L-serine), EC 3.1.3.3
   water + O-phosphonato-L-serine(2-) → hydrogenphosphate + L-serine  (cytosol)
   Genes: HPMMEPBK_03714

16. L-serine deaminase, EC 4.3.1.15, 4.3.1.17, 4.3.1.19
   L-serine → ammonium + pyruvate  (cytosol)
   Genes: HPMMEPBK_02368 or HPMMEPBK_00915 or HPMMEPBK_01977 or HPMMEPBK_02995 or HPMMEPBK_02373

17. D-serine deaminase, EC 4.3.1.18
   D-serine → ammonium + pyruvate  (cytosol)
   Genes: HPMMEPBK_01529

18. S-2-hydroxyglutarate oxidase
   (S)-2-hydroxyglutarate(2-) + dioxygen → 2-oxoglutarate(2-) + hydrogen peroxide  (cytosol)
   Genes: HPMMEPBK_01835